Arginine and proline metabolism in Chlamydia trachomatis (strain D/UW-3/Cx)
Subsystem of Path2Models BMID000000140758, a genome-scale metabolic model of Chlamydia trachomatis (strain D/UW-3/Cx). It holds 1 reaction and 1 gene.
The model assigns no subsystems; reactions are grouped by the KEGG pathway of their KEGG reaction, so a group may be only a fragment of its pathway. Arrows are two-way because the pipeline did not curate directions.

- H(+) + L-argininium(1+) <-> CO(2) + agmatinium(2+) in the intracellular. L-arginine carboxy-lyase (agmatine-forming) (EC 4.1.1.19), encoded by MetaCyc_GJU4_394_MONOMER.